Cardiolipin Biosynthesis CL(8:0/i-14:0/21:0/a-25:0) (SMP0497215)

Organism: Mus musculus
Category: Metabolite Pathway / Metabolic

Summary:
Cardiolipin (CL) is an important component of the inner mitochondrial membrane where it constitutes about 20% of the total lipid composition. It is essential for the optimal function of numerous enzymes that are involved in mitochondrial energy metabolism (Wikipedia). Cardiolipin biosynthesis occurs mainly in the mitochondria, but there also exists an alternative synthesis route for CDP-diacylglycerol that takes place in the endoplasmic reticulum. This second route may supplement this pathway. All membrane-localized enzymes are coloured dark green in the image. First, dihydroxyacetone phosphate (or glycerone phosphate) from glycolysis is used by the cytosolic enzyme glycerol-3-phosphate dehydrogenase [NAD(+)] to synthesize sn-glycerol 3-phosphate. Second, the mitochondrial outer membrane enzyme glycerol-3-phosphate acyltransferase esterifies an acyl-group to the sn-1 position of sn-glycerol 3-phosphate to form 1-acyl-sn-glycerol 3-phosphate (lysophosphatidic acid or LPA). Third, the enzyme 1-acyl-sn-glycerol-3-phosphate acyltransferase converts LPA into phosphatidic acid (PA or 1,2-diacyl-sn-glycerol 3-phosphate) by esterifying an acyl-group to the sn-2 position of the glycerol backbone. PA is then transferred to the inner mitochondrial membrane to continue cardiolipin synthesis. Fourth, magnesium-dependent phosphatidate cytidylyltransferase catalyzes the conversion of PA into CDP-diacylglycerol. Fifth, CDP-diacylglycerol--glycerol-3-phosphate 3-phosphatidyltransferase synthesizes phosphatidylglycerophosphate (PGP). Sixth, phosphatidylglycerophosphatase and protein-tyrosine phosphatase dephosphorylates PGP to form phosphatidylglycerol (PG). Last, cardiolipin synthase catalyzes the synthesis of cardiolipin by transferring a phosphatidyl group from a second CDP-diacylglycerol to PG. It requires a divalent metal cation cofactor.

Reactions among these elements:
1. Dihydroxyacetone phosphate + NADH => Glycerol 3-phosphate + NAD; catalysed by Glycerol-3-phosphate dehydrogenase [NAD(+)], cytoplasmic (Gpd1)
2. Octanoyl-CoA + Glycerol 3-phosphate => Coenzyme A + LysoPA(8:0/0:0); catalysed by Glycerol-3-phosphate acyltransferase (Gpam)
3. LysoPA(8:0/0:0) + Isotetradecanoyl-CoA => Coenzyme A + PA(8:0/i-14:0); catalysed by 1-Acyl-sn-glycerol-3-phosphate acyltransferase epsilon

Proteins:
Glycerol-3-phosphate dehydrogenase [NAD(+)], cytoplasmic (Gpd1, P13707); Glycerol-3-phosphate dehydrogenase [NAD(+)], cytoplasmic (Gpd1, Q5DTS5); 1-Acyl-sn-glycerol-3-phosphate acyltransferase epsilon (Agpat5, Q9D1E8); 1-acyl-sn-glycerol-3-phosphate acyltransferase epsilon (Agpat5, Q8CGN6); Phosphatidate cytidylyltransferase 2 (Cds2, Q99L43); Phosphatidate cytidylyltransferase 2 (Cds2, Q6NSU1); CDP-diacylglycerol--glycerol-3-phosphate 3-phosphatidyltransferase, mitochondrial (Pgs1, Q8BHF7); CDP-diacylglycerol--glycerol-3-phosphate 3-phosphatidyltransferase, mitochondrial (Pgs1, Q8R4R7); Phosphatidylglycerophosphatase and protein-tyrosine phosphatase 1 (Ptpmt1, Q66GT5); Phosphatidylglycerophosphatase and protein-tyrosine phosphatase 1 (Ptpmt1, Q9D622); Glycerol-3-phosphate acyltransferase; Cardiolipin synthase

Genes in the diagram:
Gpam, Crls1

Metabolites:
Coenzyme A; Cytidine monophosphate; Cytidine triphosphate; Dihydroxyacetone phosphate; Glycerol 3-phosphate; Hydrogen Ion; Isotetradecanoyl-CoA; LysoPA(8:0/0:0); NAD; NADH; Octanoyl-CoA; PA(8:0/i-14:0); PG(16:0/16:0); Phosphate; Pyrophosphate; Water

References:
PMID 3027100, PMID 3755721, PMID 3015943, PMID 1721057, PMID 16682971, PMID 16141072